Arginine and proline metabolism in Ligilactobacillus salivarius
Subsystem of Lactobacillus salivarius strain KLF007 (Tjmoutinho/Lactobacillus), a genome-scale metabolic model of Ligilactobacillus salivarius. It holds 16 reactions and 16 genes.
The model file names no subsystems; reactions are grouped by the subsystem or pathway that their identifiers have in BiGG, VMH, KEGG or MetaCyc, so a group may be only a fragment of its pathway.

reaction | equation | compartment | EC | gene rule | PMID
ATP:L-glutamate 5-phosphotransferase | ATP + L-Glutamate ⇌ ADP + L-Glutamyl 5-phosphate | cytosol | 2.7.2.11 | 1624__SBML_DOT[SBML_DOT__peg_._266 | -
L-glutamate-5-semialdehyde:NADP+ 5-oxidoreductase (phosphorylating) | NADPH + H+ + L-Glutamyl 5-phosphate → NADP + Phosphate + L-Glutamate5-semialdehyde | cytosol | 1.2.1.41 | 1624__SBML_DOT[SBML_DOT__peg_._265 | -
L-glutamate 5-semialdehyde dehydratase (spontaneous) | L-Glutamate5-semialdehyde → H2O + H+ + 1-Pyrroline-5-carboxylate | cytosol | - | - | -
L-Proline:NADP+ 5-oxidoreductase | NADP + L-Proline ⇌ NADPH + 2 H+ + 1-Pyrroline-5-carboxylate | cytosol | 1.5.1.2 | 1624__SBML_DOT[SBML_DOT__peg_._1246 | -
L-Proline:NAD+ 5-oxidoreductase | NAD + L-Proline ⇌ NADH + 2 H+ + 1-Pyrroline-5-carboxylate | cytosol | 1.5.1.2 | 1624__SBML_DOT[SBML_DOT__peg_._1246 | -
L-Ornithine:2-oxo-acid aminotransferase | L-Glutamate + L-Glutamate5-semialdehyde → 2-Oxoglutarate + Ornithine | cytosol | 2.6.1.13 | - | -
L-ornithine carboxy-lyase (putrescine-forming) | Ornithine + H+ → CO2 + Putrescine | cytosol | 4.1.1.17 | 1624__SBML_DOT[SBML_DOT__peg_._2087 or 1624__SBML_DOT[SBML_DOT__peg_._453 | -
L-ornithine ammonia-lyase (cyclizing; L-proline-forming) | Ornithine → NH3 + L-Proline | cytosol | 4.3.1.12 | 1624__SBML_DOT[SBML_DOT__peg_._1877 or 1624__SBML_DOT[SBML_DOT__peg_._1878 | -
proline racemase | L-Proline ⇌ D-Proline | cytosol | 5.1.1.4 | 1624__SBML_DOT[SBML_DOT__peg_._1291 | -
5-Aminopentanoate:lipoate oxidoreductase (cyclizing) | 5-Aminopentanoate + Lipoate ⇌ D-Proline + Dihydrolipoate | cytosol | 1.21.4.1, 1.4.1.12 | 1624__SBML_DOT[SBML_DOT__peg_._1288 or (1624__SBML_DOT[SBML_DOT__peg_._1286 or 1624__SBML_DOT[SBML_DOT__peg_._1290) or (1624__SBML_DOT[SBML_DOT__peg_._1286 or 1624__SBML_DOT[SBML_DOT__peg_._1290) | -
L-Arginine:4-aminobutanoate amidinotransferase | L-Arginine + GABA ⇌ Ornithine + 4-Guanidinobutanoate | cytosol | 2.1.4.1 | 1624__SBML_DOT[SBML_DOT__peg_._2194 or 1624__SBML_DOT[SBML_DOT__peg_._2255 | -
gamma-glutamyl-gamma aminobutyric acid dehydrogenase | H2O + NADP + gamma-glutamyl-gamma-butyraldehyde → NADPH + 2 H+ + gamma-Glutamyl-GABA | cytosol | 1.2.1.- | 1624__SBML_DOT[SBML_DOT__peg_._149 | -
4-Guanidinobutanamide amidohydrolase | H2O + 4-Guanidinobutanamide → NH3 + 4-Guanidinobutanoate | cytosol | 3.5.1.4 | 1624__SBML_DOT[SBML_DOT__peg_._2236 | -
carbamoyl-phosphate:N2-acetyl-L-ornithine carbamoyltransferase | Carbamoylphosphate + N-Acetylornithine → Phosphate + H+ + N-Acetyl-L-citrulline | cytosol | 2.1.3.9 | 1624__SBML_DOT[SBML_DOT__peg_._2254 | -
4-aminobutanal:NAD+ 1-oxidoreductase | H2O + NAD + 4-Aminobutanal → NADH + 2 H+ + GABA | cytosol | 1.2.1.-, 1.2.1.19, 1.2.1.3 | 1624__SBML_DOT[SBML_DOT__peg_._149 | -
rxn05126 | H2O + NAD + gamma-glutamyl-gamma-butyraldehyde → NADH + 2 H+ + gamma-Glutamyl-GABA | cytosol | 1.2.1.- | 1624__SBML_DOT[SBML_DOT__peg_._149 | -

Genes: 1624__SBML_DOT[SBML_DOT__peg_._266, 1624__SBML_DOT[SBML_DOT__peg_._2087, 1624__SBML_DOT[SBML_DOT__peg_._453, 1624__SBML_DOT[SBML_DOT__peg_._149, 1624__SBML_DOT[SBML_DOT__peg_._1877, 1624__SBML_DOT[SBML_DOT__peg_._1878, 1624__SBML_DOT[SBML_DOT__peg_._2236, 1624__SBML_DOT[SBML_DOT__peg_._1246, 1624__SBML_DOT[SBML_DOT__peg_._2254, 1624__SBML_DOT[SBML_DOT__peg_._2194, 1624__SBML_DOT[SBML_DOT__peg_._2255, 1624__SBML_DOT[SBML_DOT__peg_._1288, 1624__SBML_DOT[SBML_DOT__peg_._1286, 1624__SBML_DOT[SBML_DOT__peg_._1290, 1624__SBML_DOT[SBML_DOT__peg_._265, 1624__SBML_DOT[SBML_DOT__peg_._1291